One subsystem of Context-specific HBEC model from Recon3D via FASTCORE (MSBIDynamics/HMPV-Host-VBOF), a genome-scale metabolic model of Homo sapiens: 4 reactions and 1 gene.

1. HMR_5169, EC 2.3.1.26
   1140 H2O + 855 ATP + 4 L-Tyrosyl-tRNA(Tyr) + 21 L-Alanyl-tRNA(Ala) + 20 L-Arginyl-tRNA(Arg) + 11 L-Asparaginyl-tRNA(Asn) + 10 L-Aspartyl-tRNA(Asp) + 5 L-Cysteinyl-tRNA(Cys) + 17 Glutaminyl-tRNA + 22 L-Glutamyl-tRNA(Glu) + 21 Glycyl-tRNA(Gly) + 6 L-Histidyl-tRNA(His) + 10 L-Isoleucyl-tRNA(Ile) + 31 L-Leucyl-tRNA(Leu) + 19 L-Lysyl-tRNA(Lys) + 12 L-Methionyl-tRNA(Met) + 6 L-Phenylalanyl-tRNA(Phe) + 12 L-Prolyl-tRNA(Pro) + 20 L-Seryl-tRNA(Ser) + 12 L-Threonyl-tRNA(Thr) + 5 L-Tryptophanyl-tRNA(Trp) + 21 L-Valyl-tRNA(Val) => 855 ADP + 855 Orthophosphate + Star + 4 TRNA(Tyr) + 21 TRNA(Ala) + 20 TRNA(Arg) + 11 TRNA(Asn) + 10 TRNA(Asp) + 5 TRNA(Cys) + 17 TRNA(Gln) + 22 TRNA(Glu) + 21 TRNA(Gly) + 6 TRNA(His) + 10 TRNA(Ile) + 31 TRNA(Leu) + 19 TRNA(Lys) + 12 TRNA(Met) + 6 TRNA(Phe) + 12 TRNA(Pro) + 20 TRNA(Ser) + 12 TRNA(Thr) + 5 TRNA(Trp) + 21 TRNA(Val)  (cytoplasm)

2. HMR_5170, EC 2.3.1.26
   772 H2O + 579 ATP + 4 L-Tyrosyl-tRNA(Tyr) + 10 L-Alanyl-tRNA(Ala) + 4 L-Arginyl-tRNA(Arg) + 3 L-Asparaginyl-tRNA(Asn) + 9 L-Aspartyl-tRNA(Asp) + 8 L-Cysteinyl-tRNA(Cys) + 4 Glutaminyl-tRNA + 11 L-Glutamyl-tRNA(Glu) + 13 Glycyl-tRNA(Gly) + 3 L-Histidyl-tRNA(His) + 12 L-Isoleucyl-tRNA(Ile) + 28 L-Leucyl-tRNA(Leu) + 11 L-Lysyl-tRNA(Lys) + 4 L-Methionyl-tRNA(Met) + 5 L-Phenylalanyl-tRNA(Phe) + 19 L-Prolyl-tRNA(Pro) + 20 L-Seryl-tRNA(Ser) + 10 L-Threonyl-tRNA(Thr) + 3 L-Tryptophanyl-tRNA(Trp) + 12 L-Valyl-tRNA(Val) => 579 ADP + 579 Orthophosphate + 4 TRNA(Tyr) + 10 TRNA(Ala) + 4 TRNA(Arg) + 3 TRNA(Asn) + 9 TRNA(Asp) + 8 TRNA(Cys) + 4 TRNA(Gln) + 11 TRNA(Glu) + 13 TRNA(Gly) + 3 TRNA(His) + 12 TRNA(Ile) + 28 TRNA(Leu) + 11 TRNA(Lys) + 4 TRNA(Met) + 5 TRNA(Phe) + 19 TRNA(Pro) + 20 TRNA(Ser) + 10 TRNA(Thr) + 3 TRNA(Trp) + 12 TRNA(Val) + Gm2A  (cytoplasm)

3. HMR_5171, EC 2.3.1.26
   1300 H2O + 975 ATP + 14 L-Tyrosyl-tRNA(Tyr) + 38 L-Alanyl-tRNA(Ala) + 23 L-Arginyl-tRNA(Arg) + 5 L-Asparaginyl-tRNA(Asn) + 14 L-Aspartyl-tRNA(Asp) + 6 L-Cysteinyl-tRNA(Cys) + 7 Glutaminyl-tRNA + 15 L-Glutamyl-tRNA(Glu) + 28 Glycyl-tRNA(Gly) + 10 L-Histidyl-tRNA(His) + 6 L-Isoleucyl-tRNA(Ile) + 37 L-Leucyl-tRNA(Leu) + 14 L-Lysyl-tRNA(Lys) + 14 L-Methionyl-tRNA(Met) + 10 L-Phenylalanyl-tRNA(Phe) + 26 L-Prolyl-tRNA(Pro) + 25 L-Seryl-tRNA(Ser) + 10 L-Threonyl-tRNA(Thr) + 3 L-Tryptophanyl-tRNA(Trp) + 20 L-Valyl-tRNA(Val) => 975 ADP + 975 Orthophosphate + 14 TRNA(Tyr) + 38 TRNA(Ala) + 23 TRNA(Arg) + 5 TRNA(Asn) + 14 TRNA(Asp) + 6 TRNA(Cys) + 7 TRNA(Gln) + 15 TRNA(Glu) + 28 TRNA(Gly) + 10 TRNA(His) + 6 TRNA(Ile) + 37 TRNA(Leu) + 14 TRNA(Lys) + 14 TRNA(Met) + 10 TRNA(Phe) + 26 TRNA(Pro) + 25 TRNA(Ser) + 10 TRNA(Thr) + 3 TRNA(Trp) + 20 TRNA(Val) + Apocytochrome-C  (cytoplasm)

4. Procollagen C-Endopeptidase, EC 3.4.24.19
   1068 H2O + 801 ATP + 7 L-Tyrosyl-tRNA(Tyr) + 23 L-Alanyl-tRNA(Ala) + 17 L-Arginyl-tRNA(Arg) + 5 L-Asparaginyl-tRNA(Asn) + 16 L-Aspartyl-tRNA(Asp) + 19 Glutaminyl-tRNA + 30 L-Glutamyl-tRNA(Glu) + 11 Glycyl-tRNA(Gly) + 6 L-Histidyl-tRNA(His) + 41 L-Leucyl-tRNA(Leu) + 22 L-Lysyl-tRNA(Lys) + 4 L-Methionyl-tRNA(Met) + 8 L-Phenylalanyl-tRNA(Phe) + 10 L-Prolyl-tRNA(Pro) + 16 L-Seryl-tRNA(Ser) + 12 L-Threonyl-tRNA(Thr) + 5 L-Tryptophanyl-tRNA(Trp) + 15 L-Valyl-tRNA(Val) => 801 ADP + 801 Orthophosphate + Apoa1 + 7 TRNA(Tyr) + 23 TRNA(Ala) + 17 TRNA(Arg) + 5 TRNA(Asn) + 16 TRNA(Asp) + 19 TRNA(Gln) + 30 TRNA(Glu) + 11 TRNA(Gly) + 6 TRNA(His) + 41 TRNA(Leu) + 22 TRNA(Lys) + 4 TRNA(Met) + 8 TRNA(Phe) + 10 TRNA(Pro) + 16 TRNA(Ser) + 12 TRNA(Thr) + 5 TRNA(Trp) + 15 TRNA(Val)  (cytoplasm)
   Genes: BMP1

Subsystem: Protein assembly